One subsystem of Model Exported from COBRA Toolbox (davissineath/oncovirus-hpv), a genome-scale metabolic model of an organism or community that the file does not name: 6 reactions and 5 genes.
The model file names no subsystems; reactions are grouped by the subsystem or pathway that their identifiers have in BiGG, VMH, KEGG or MetaCyc, so a group may be only a fragment of its pathway.

1. cytidylate kinase (CMP),nuclear, EC 2.7.4.14, 2.7.4.25
   ATP(4-) + CMP(2-) ⇌ ADP(3-) + CDP(3-)  (nucleus)
   Genes: HGNC:18170

2. dCMP deaminase, EC 3.5.4.12
   dCMP(2-) + H2O + H+ → dUMP(2-) + ammonium  (cytoplasm)
   Genes: HGNC:2710

3. deoxyuridine kinase (ATP:Deoxyuridine), mitochondrial, EC 2.7.1.145, 2.7.1.21
   ATP(4-) + 2'-deoxyuridine → ADP(3-) + dUMP(2-) + H+  (mitochondrion)
   Genes: HGNC:11831

4. dUTP diphosphatase, EC 3.6.1.-, 3.6.1.23, 3.6.1.9
   dUTP + H2O → dUMP(2-) + H+ + diphosphate(3-)  (mitochondrion)
   Genes: HGNC:3078 or HGNC:6176

5. dUTP diphosphatase, nuclear, EC 3.6.1.-, 3.6.1.23, 3.6.1.9
   dUTP + H2O → dUMP(2-) + H+ + diphosphate(3-)  (nucleus)
   Genes: HGNC:3078

6. thymidine kinase (ATP:thymidine), EC 2.7.1.145, 2.7.1.21
   ATP(4-) + thymidine → ADP(3-) + dTMP(2-) + H+  (mitochondrion)
   Genes: HGNC:11831

Subsystem: Pyrimidine metabolism